(9Z)-tricosene biosynthesis in Thalassiosira pseudonana
Subsystem of phaeogem Thalassiosira pseudonana, a genome-scale metabolic model of Thalassiosira pseudonana. It holds 3 reactions and 9 genes.

1. 3-oxo-(11Z)-icos-11-enoyl-CoA synthase
   malonyl-CoA + oleoyl-CoA + H+ → (11Z)-3-oxoicosa-11-enoyl-CoA + CO2 + CoA  (cytosol)
   Genes: (THAPSDRAFT_263707) or (THAPSDRAFT_728) or (THAPSDRAFT_3741) or (THAPS_23386) or (THAPSDRAFT_22362) or (THAPSDRAFT_93) or (THAPSDRAFT_93 and THAPSDRAFT_3741)

2. RXN-14485
   3R-hydroxy-(11Z)-eicos-11-enoyl-CoA → (2E,11Z)-icosa-2,11-dienoyl-CoA + H2O  (cytosol)
   Genes: THAPS_6781

3. RXN-14486
   (2E,11Z)-icosa-2,11-dienoyl-CoA + NADPH + H+ → (11Z)-icosenoyl-CoA + NADP+  (cytosol)
   Genes: (THAPSDRAFT_9867) or (THAPSDRAFT_33911)